guanosine nucleotides degradation II in an organism or community that the file does not name
Subsystem of output_orthofinder_from_HS (PaulineGHG/aucomana), a genome-scale metabolic model of an organism or community that the file does not name. It holds 3 reactions and 8 genes.

1. guanine deaminase (GUANINE-DEAMINASE-RXN)
   H+ + H2O + guanine -> ammonium + xanthine  (cytosol)
   Genes: LF82_0956

2. xanthine dehydrogenase (RXN0-901)
   xanthine + H2O + NAD+ <-> urate + NADH + H+  (cytosol)
   Genes: (LF82_2443) or (LF82_2444) or (LF82_2445)

3. UDP-sugar hydrolase/5'-nucleotidase (RXN-7609)
   GMP + H2O -> guanosine + phosphate  (cytosol)
   Genes: (LF82_2210) or (LF82_2386) or (LF82_3495) or (LF82_3053)